superoxide radicals degradation in an organism or community that the file does not name
Subsystem of 382_genome (pavan-kumar-s/community_modelling), a genome-scale metabolic model of an organism or community that the file does not name. It holds 4 reactions and 3 genes.

- 2 H2O2 -> 2 H2O + O2 in the cytosol. hydrogen-peroxide:hydrogen-peroxide oxidoreductase (EC 1.11.1.6, 1.11.1.21), encoded by NODE_1_300634_302691.
- H2O2 + Methanol -> 2 H2O + Formaldehyde in the cytosol. methanol:hydrogen-peroxide oxidoreductase (EC 1.11.1.6, 1.11.1.21), encoded by NODE_1_300634_302691.
- 4 O2 + 2 3-Hydroxyanthranilate -> 2 H+ + 2 H2O2 + 2 O2- + Cinnavalininate in the cytosol. Hydorogen-peroxide:hydrogen-peroxide oxidoreductase (EC 1.11.1.6, 1.11.1.21), encoded by NODE_1_300634_302691.
- 2 H+ + 2 O2- -> H2O2 + O2 in the cytosol. Superoxide:superoxide oxidoreductase (EC 1.15.1.1), encoded by NODE_1_2678790_2679407 or NODE_1_217725_217207.

Genes: NODE_1_300634_302691, NODE_1_2678790_2679407, NODE_1_217725_217207